EMBL GEMs Cutibacterium avidum 44067: Nucleotides and nucleic acids
Organism: Cutibacterium avidum 44067
5 reactions and 1 gene.
The model file names no subsystems; reactions are grouped by the subsystem or pathway that their identifiers have in BiGG, VMH, KEGG or MetaCyc, so a group may be only a fragment of its pathway.

1. 3  nucleotidase  3  AMP (3NUCLE1), EC 3.1.3.6
   H2O + 3'-AMP => Adenosine + Phosphate  (cytosol)
   Genes: PALO_RS01630

2. 3  nucleotidase  3  UMP (3NUCLE2), EC 3.1.3.6
   H2O + 3'-UMP => Phosphate + Uridine  (cytosol)
   Genes: PALO_RS01630

3. 3  nucleotidase  3  cMP (3NUCLE3), EC 3.1.3.6
   H2O + 3'-cmp => Cytidine + Phosphate  (cytosol)
   Genes: PALO_RS01630

4. 3  nucleotidase  guanosine 3  phosphate (3NUCLE4), EC 3.1.3.6
   H2O + 3'-GMP => Guanosine + Phosphate  (cytosol)
   Genes: PALO_RS01630

5. Deoxycytidine kinase (ADADir), EC 2.7.1.145, 2.7.1.213, 2.7.1.74
   ATP + Deoxycytidine => ADP + DCMP + H+  (cytosol)